1958780.3 (emmamglass/ProbioticsAndWomensHealth): Ubiquinone and other terpenoid-quinone biosynthesis
Organism: Clostridium merdae
10 reactions and 12 genes.
The model file names no subsystems; reactions are grouped by the subsystem or pathway that their identifiers have in BiGG, VMH, KEGG or MetaCyc, so a group may be only a fragment of its pathway.
Identifiers like pary:A4V02_02490 are KEGG genes, often of other species, which seem to stand in for this genome's matching genes.

reaction | equation | compartment | EC | gene rule | PMID
rxn15783_c: R08774 | 2-Polyprenyl-6-methoxy-1,4-benzoquinone + S-Adenosyl-L-methionine <-> 2-Polyprenyl-3-methyl-6-methoxy-1,4-benzoquinone + S-Adenosyl-homocysteine + H+ | cytosol | 2.1.1.201 | pary:A4V02_02490 or ssr:SALIVB_0134 or bhu:bhn_I0250 or scv:A4G25_10050 or mby:MSBRM_2632 | -
rxn06831_c: S-Adenosyl-L-Methione:Demethylmenaquinone Methyltransferase | 2dmmq7 + S-Adenosyl-L-methionine <-> mql7 + S-Adenosyl-homocysteine + H+ | cytosol | 2.1.1.163 | pary:A4V02_02490 or ssr:SALIVB_0134 or bhu:bhn_I0250 or scv:A4G25_10050 or mby:MSBRM_2632 | -
rxn16584_c: S-adenosyl-L-methione:demethylmenaquinol methyltransferase | Demethylmenaquinol + S-Adenosyl-L-methionine <-> Menaquinol + S-Adenosyl-homocysteine + H+ | cytosol | 2.1.1.163 | pary:A4V02_02490 or ssr:SALIVB_0134 or bhu:bhn_I0250 or scv:A4G25_10050 or mby:MSBRM_2632 | -
rxn11156_c: Nadh:Menaquinone Oxidoreductase | NADH + H+ + mql7 <-> NAD + Menaquinol | cytosol | 1.6.5.2 | boi:BLM15_27650 or emg:BBD33_11400 or mtp:Mthe_1261 | -
rxn03397_c | 2-Octaprenyl-6-methoxy-1,4-benzoquinone + S-Adenosyl-L-methionine -> 2-Octaprenyl-3-methyl-6-methoxy-1,4-benzoquinone + S-Adenosyl-homocysteine + H+ | cytosol | 2.1.1.201 | pary:A4V02_02490 or ssr:SALIVB_0134 or bhu:bhn_I0250 or scv:A4G25_10050 or mby:MSBRM_2632 | -
rxn04674_c: rxn04674 | Demethylphylloquinone + S-Adenosyl-L-methionine -> Vitamin K1 + S-Adenosyl-homocysteine + H+ | cytosol | 2.1.1.163 | pary:A4V02_02490 or ssr:SALIVB_0134 or bhu:bhn_I0250 or scv:A4G25_10050 or mby:MSBRM_2632 | -
rxn23798_c: R07502 | 2,3-Dimethyl-5-phytylquinol -> gamma-Tocopherol | cytosol | 5.5.1.24 | cpy:Cphy_1141 | -
rxn23799_c: R07503 | 2-Methyl-6-phytylquinol -> delta-Tocopherol | cytosol | - | cpy:Cphy_1141 | -
rxn37937_c: Tyrosine Transaminase | L-Tyrosine + 2-Oxoglutarate <-> L-Glutamate + p-hydroxyphenylpyruvate | cytosol | 2.6.1.1, 2.6.1.5, 2.6.1.57 | mdv:C5Q96_00430 or capr:EQM14_08115 | -
rxn37995_c: 4-Hydroxyphenylpyruvate-Dioxygenase-Rxn.E | O2 + p-hydroxyphenylpyruvate -> Homogentisate + CO2 | cytosol | 1.13.11.27 | leb:G7066_01920 | -

Genes: pary:A4V02_02490, ssr:SALIVB_0134, bhu:bhn_I0250, scv:A4G25_10050, mby:MSBRM_2632, cpy:Cphy_1141, mdv:C5Q96_00430, capr:EQM14_08115, boi:BLM15_27650, emg:BBD33_11400, mtp:Mthe_1261, leb:G7066_01920